Cardiolipin Biosynthesis CL(18:2(9Z,12Z)/22:5(4Z,7Z,10Z,13Z,16Z)/22:6(4Z,7Z,10Z,13Z,16Z,19Z)/20:2(11Z,14Z)) (SMP0659195)

Organism: Rattus norvegicus
Category: Metabolite Pathway / Metabolic

Summary
Cardiolipin (CL) is an important component of the inner mitochondrial membrane where it constitutes about 20% of the total lipid composition. It is essential for the optimal function of numerous enzymes that are involved in mitochondrial energy metabolism (Wikipedia). Cardiolipin biosynthesis occurs mainly in the mitochondria, but there also exists an alternative synthesis route for CDP-diacylglycerol that takes place in the endoplasmic reticulum. This second route may supplement this pathway. All membrane-localized enzymes are coloured dark green in the image. First, dihydroxyacetone phosphate (or glycerone phosphate) from glycolysis is used by the cytosolic enzyme glycerol-3-phosphate dehydrogenase [NAD(+)] to synthesize sn-glycerol 3-phosphate. Second, the mitochondrial outer membrane enzyme glycerol-3-phosphate acyltransferase esterifies an acyl-group to the sn-1 position of sn-glycerol 3-phosphate to form 1-acyl-sn-glycerol 3-phosphate (lysophosphatidic acid or LPA). Third, the enzyme 1-acyl-sn-glycerol-3-phosphate acyltransferase converts LPA into phosphatidic acid (PA or 1,2-diacyl-sn-glycerol 3-phosphate) by esterifying an acyl-group to the sn-2 position of the glycerol backbone. PA is then transferred to the inner mitochondrial membrane to continue cardiolipin synthesis. Fourth, magnesium-dependent phosphatidate cytidylyltransferase catalyzes the conversion of PA into CDP-diacylglycerol. Fifth, CDP-diacylglycerol--glycerol-3-phosphate 3-phosphatidyltransferase synthesizes phosphatidylglycerophosphate (PGP). Sixth, phosphatidylglycerophosphatase and protein-tyrosine phosphatase dephosphorylates PGP to form phosphatidylglycerol (PG). Last, cardiolipin synthase catalyzes the synthesis of cardiolipin by transferring a phosphatidyl group from a second CDP-diacylglycerol to PG. It requires a divalent metal cation cofactor.

References
PMID 15057822, PMID 22673903, PMID 15489334, PMID 15632090